One carbon pool by folate in an organism or community that the file does not name
Subsystem of 1496.3073.PATRIC.KEGGprot.bhi (csbl/cdifficile_diet_interactions), a genome-scale metabolic model of an organism or community that the file does not name. It holds 14 reactions and 7 genes.
The model file names no subsystems; reactions are grouped by the subsystem or pathway that their identifiers have in BiGG, VMH, KEGG or MetaCyc, so a group may be only a fragment of its pathway.
The model names genes by KEGG entries, such as cdc:CD196_3246. These are probably homologs, not this organism's own genes.

1. 5-Formyltetrahydrofolate Cyclo-Ligase, EC 6.3.3.2
   5-Formyltetrahydrofolate + ATP → 5-10-Methenyltetrahydrofolate + ADP + Phosphate  (cytosol)
   Genes: cdc:CD196_3246

2. Methenyltetrahydrofolate Cyclohydrolase, EC 3.5.4.9
   H+ + 10-Formyltetrahydrofolate ⇌ H2O + 5-10-Methenyltetrahydrofolate  (cytosol)
   Genes: pdc:CDIF630_00836

3. Methylenetetrahydrofolate Dehydrogenase (Nadp+), EC 1.5.1.5
   NADPH + 5-10-Methenyltetrahydrofolate ⇌ NADP + 5-10-Methylenetetrahydrofolate  (cytosol)
   Genes: pdc:CDIF630_00836

4. 5-Methyltetrahydrofolate:Nad+ Oxidoreductase, EC 1.5.1.20
   NADH + H+ + 5-10-Methylenetetrahydrofolate ⇌ NAD + 5-Methyltetrahydrofolate  (cytosol)
   Genes: pdc:CDIF630_00838 or tid:Thein_1161

5. 5,10-methylenetetrahydrofolate reductase (FADH)-(NADP), EC 1.5.1.20
   NADPH + H+ + 5-10-Methylenetetrahydrofolate ⇌ NADP + 5-Methyltetrahydrofolate  (cytosol)
   Genes: pdc:CDIF630_00838 or tid:Thein_1161

6. 5-Formiminotetrahydrofolate ammonia-lyase (cyclizing), EC 4.3.1.4
   5-Formiminotetrahydrofolate + 2 H+ ⇌ NH3 + 5-10-Methenyltetrahydrofolate  (cytosol)
   Genes: bbau:AEM51_01765

7. 5-Formyltetrahydrofolate:L-glutamate N-formiminotransferase, EC 2.1.2.5
   L-Glutamate + 5-Formyltetrahydrofolate → N-Formyl-L-glutamate + H+ + Tetrahydrofolate  (cytosol)
   Genes: bbau:AEM51_01765

8. 5,6,7,8-Tetrahydrofolate:Nadp+ Oxidoreductase, EC 1.5.1.3
   Folate + 2 NADPH + 2 H+ ⇌ 2 NADP + Tetrahydrofolate  (cytosol)
   Genes: magq:MGMAQ_1565

9. 5,6,7,8-tetrahydrofolate:NADP+ oxidoreductase, EC 1.5.1.3
   NADP + Tetrahydrofolate ⇌ NADPH + H+ + Dihydrofolate  (cytosol)
   Genes: magq:MGMAQ_1565

10. Dihydrofolate:NAD+ oxidoreductase, EC 1.5.1.3
   NAD + Dihydrofolate ⇌ NADH + H+ + Folate  (cytosol)
   Genes: magq:MGMAQ_1565

11. 5,6,7,8-Tetrahydrofolate:NAD+ oxidoreductase, EC 1.5.1.3
   2 NAD + Tetrahydrofolate ⇌ 2 NADH + 2 H+ + Folate  (cytosol)
   Genes: magq:MGMAQ_1565

12. Dihydrofolate:NADP+ oxidoreductase, EC 1.5.1.3
   NADP + Dihydrofolate ⇌ NADPH + H+ + Folate  (cytosol)
   Genes: magq:MGMAQ_1565

13. 5,6,7,8-Tetrahydrofolate:NAD+ oxidoreductase, EC 1.5.1.3
   NADH + H+ + Dihydrofolate ⇌ NAD + Tetrahydrofolate  (cytosol)
   Genes: magq:MGMAQ_1565

14. Formate--Tetrahydrofolate Ligase, EC 6.3.4.3
   ATP + Formate + Tetrahydrofolate ⇌ ADP + Phosphate + 10-Formyltetrahydrofolate  (cytosol)
   Genes: cdf:CD630_07180

Genes: pdc:CDIF630_00838, tid:Thein_1161, magq:MGMAQ_1565, cdc:CD196_3246, pdc:CDIF630_00836, bbau:AEM51_01765, cdf:CD630_07180